Purine metabolism in an organism or community that the file does not name
Subsystem of 2015_04_27_model (marichards/methanococcus), a genome-scale metabolic model of an organism or community that the file does not name. It holds 30 reactions and 25 genes.
The model file names no subsystems; reactions are grouped by the subsystem or pathway that their identifiers have in BiGG, VMH, KEGG or MetaCyc, so a group may be only a fragment of its pathway.

- Reduced thioredoxin + ATP -> Oxidized thioredoxin + H2O + dATP in the cytosol. Ribonucleotide reductase: ATP (EC 1.17.4.2), encoded by mmp0227.
- ATP + dADP <-> ADP + dATP in the cytosol. ATP:nucleoside-diphosphate phosphatransferase (EC 2.7.4.6), encoded by mmp0283.
- ATP + Inosine <-> ADP + IMP in the cytosol. ATP:inosine 5'-phosphotransferase (EC 2.7.1.73), encoded by mmp0418.
- H2O + IMP <-> FAICAR in the cytosol. IMP 1,2-hydrolase (decyclizing) (EC 3.5.4.10), encoded by mmp1373 or mmp1310.
- H2O + NAD + IMP <-> H + NADH + XMP in the cytosol. IMP:NAD+ oxidoreductase (EC 1.1.1.205), encoded by mmp0133.
- H2O + ATP + L-Glutamine + XMP -> H + PPi + L-Glutamate + AMP + GMP in the cytosol. Xanthosine-5'-phosphate:L-glutamine amido-ligase (AMP-forming) (EC 6.3.5.2), encoded by mmp0894 and mmp1445.
- ATP + Guanosine <-> ADP + GMP in the cytosol. ATP:inosine 5'-phosphotransferase (EC 2.7.1.73), encoded by mmp0418.
- L-Aspartate + GTP + IMP -> 2 H + Phosphate + Adenylosuccinate + GDP in the cytosol. IMP:L-aspartate ligase (GDP-forming) (EC 6.3.4.4), encoded by mmp1432.
- Adenylosuccinate <-> Fumarate + AMP in the cytosol. N6-(1,2-Dicarboxyethyl)AMP AMP-lyase (EC 4.3.2.2), encoded by mmp0971.
- SAICAR <-> Fumarate + AICAR in the cytosol. 1-(5'-Phosphoribosyl)-5-amino-4-(N-succinocarboxamide)-imidazole (EC 4.3.2.2), encoded by mmp0971.
- AICAR + 10-Formyltetrahydrofolate -> FAICAR + Tetrahydrofolate in the cytosol. 10-Formyltetrahydrofolate:5'-phosphoribosyl-5-amino-4- (EC 2.1.2.3), no gene assigned.
- H + N-Formyl-GAR + Tetrahydrofolate -> GAR + 10-Formyltetrahydrofolate in the cytosol. 10-Formyltetrahydrofolate:5'-phosphoribosylglycinamide (EC 2.1.2.2), encoded by mmp0178 or mmp0179.
- 5'-Phosphoribosyl-4-carboxy-5-aminoimidazole + ATP + L-Aspartate -> 2 H + Phosphate + ADP + SAICAR in the cytosol. 1-(5-Phosphoribosyl)-5-amino-4-carboxyimidazole:L-aspartate ligase (EC 6.3.2.6), encoded by mmp0540.
- H2O + ATP + L-Glutamine + N-Formyl-GAR -> H + Phosphate + ADP + 5'-Phosphoribosylformylglycinamidine + L-Glutamate in the cytosol. 5'-Phosphoribosylformylglycinamide:L-glutamine amido-ligase (EC 6.3.5.3), encoded by mmp0178 and (mmp0179 or mmp0882) and mmp0179.
- ATP + 5'-Phosphoribosylformylglycinamidine <-> H + Phosphate + ADP + AIR in the cytosol. 2-(Formamido)-N1-(5-phosphoribosyl)acetamidine cyclo-ligase (EC 6.3.3.1), encoded by mmp1254 or mmp0882.
- H2O + ADPribose -> ribose-5-phosphate + AMP in the cytosol. ADPribose ribophosphohydrolase (EC 3.6.1.13), encoded by mmp0339.
- ribose-5-phosphate + HYXN -> H2O + IMP in the cytosol. 5'-Inosinate phosphoribohydrolase (EC 3.2.2.12), no gene assigned.
- ATP + IDP <-> ADP + ITP in the cytosol. ATP:nucleoside-diphosphate phosphatransferase (EC 2.7.4.6), encoded by mmp0283.
- Reduced thioredoxin + GTP -> Oxidized thioredoxin + H2O + dGTP in the cytosol. Ribonucleotide reductase: GTP (EC 1.17.4.2), encoded by mmp0227.
- ATP + dGDP <-> ADP + dGTP in the cytosol. ATP:nucleoside-diphosphate phosphatransferase (EC 2.7.4.6), encoded by mmp0283.
- H2O + L-Glutamine + PRPP -> PPi + L-Glutamate + 5-Phosphoribosylamine in the cytosol. 5-Phosphoribosylamine:pyrophosphate phosphoribosyltransferase (EC 2.4.2.14), encoded by mmp1146.
- ATP + Glycine + 5-Phosphoribosylamine -> H + Phosphate + ADP + GAR in the cytosol. 5-Phospho-D-ribosylamine:glycine ligase (ADP-forming) (EC 6.3.4.13), encoded by mmp0392.
- H + 5'-Phosphoribosyl-4-carboxy-5-aminoimidazole -> CO2 + AIR in the cytosol. 1-(5-Phospho-D-ribosyl)-5-amino-4-imidazolecarboxylate carboxy-lyase (EC 4.1.1.21), encoded by mmp0282.
- Adenine + PRPP -> PPi + AMP in the cytosol. AMP:pyrophosphate phosphoribosyltransferase (EC 2.4.2.7, 2.4.2.8), encoded by mmp0660 or mmp0145.
- ATP -> PPi + cAMP in the cytosol. ATP pyrophosphate-lyase (cyclizing) (EC 4.6.1.1), encoded by mmp1064 or mmp1120.
- ATP + GDP <-> ADP + GTP in the cytosol. ATP:nucleoside-diphosphate phosphatransferase (EC 2.7.4.6), encoded by mmp0283.
- H2O + ATP -> H + Phosphate + ADP in the cytosol. ATP phosphohydrolase (protein-secreting) (EC 3.6.1.3, 3.6.1.5, 3.6.1.8, 3.6.1.15, 3.6.3.1, 3.6.3.2, 3.6.3.3, 3.6.3.4, 3.6.3.5, 3.6.3.6, 3.6.3.7, 3.6.3.8, 3.6.3.9, 3.6.3.10, 3.6.3.11, 3.6.3.12, 3.6.3.14, 3.6.3.15, 3.6.3.16, 3.6.3.17, 3.6.3.18, 3.6.3.19, 3.6.3.20, 3.6.3.21, 3.6.3.22, 3.6.3.23, 3.6.3.24, 3.6.3.25, 3.6.3.26, 3.6.3.27, 3.6.3.28, 3.6.3.29, 3.6.3.30, 3.6.3.31, 3.6.3.32, 3.6.3.33, 3.6.3.34, 3.6.3.35, 3.6.3.36, 3.6.3.37, 3.6.3.38, 3.6.3.39, 3.6.3.40, 3.6.3.41, 3.6.3.42, 3.6.3.43, 3.6.3.44, 3.6.3.46, 3.6.3.47, 3.6.3.48, 3.6.3.49, 3.6.3.50, 3.6.3.51, 3.6.3.52, 3.6.3.53, 3.6.4.1, 3.6.4.2, 3.6.4.3, 3.6.4.4, 3.6.4.5, 3.6.4.6, 3.6.4.7, 3.6.4.8, 3.6.4.9, 3.6.4.10, 3.6.4.11, 3.6.1.-), no gene assigned.
- H + ATP + Sulfate -> PPi + APS in the cytosol. ATP:sulfate adenylyltransferase (EC 2.7.7.4), encoded by mmp0941.
- ATP + Adenosine -> ADP + AMP in the cytosol. ATP:adenosine 5'-phosphotransferase (EC 2.7.1.20, 2.7.1.74), encoded by mmp0418.
- ATP + AMP -> 2 ADP in the cytosol. ATP:AMP phosphotransferase (EC 2.7.4.3), encoded by mmp1031.

Genes: mmp1254, mmp0882, mmp0227, mmp0418, mmp0283, mmp1373, mmp1310, mmp0971, mmp0540, mmp0178, mmp0179, mmp0339, mmp1146, mmp0133, mmp0282, mmp0660, mmp0145, mmp1432, mmp1064, mmp1120, mmp0392, mmp0894, mmp1445, mmp0941, mmp1031